One subsystem of Model Exported from COBRA Toolbox (hongzhonglu/yeast_GEM_multi_omics_analysis), a genome-scale metabolic model of Saccharomyces cerevisiae S288C: 4 reactions and 5 genes.

1. glucosamine-6-phosphate deaminase
   alpha-D-glucosamine 6-phosphate + H2O => ammonium + D-fructose 6-phosphate  (cytoplasm)

2. NADH:ferricytochrome-b5 oxidoreductase
   NADH + 2 Ferricytochrome b5 <=> H+ + NAD + 2 Ferrocytochrome b5  (cytoplasm)
   Genes: CBR1 or PGA3
   Note: added after new annotation (PR #142)

3. NADH-cytochrome b5 reductase 1 (EC 1.6.2.2) (Microsomal cytochrome b reductase) (P35)
   NADH + 2 Ferricytochrome b5 <=> H+ + NAD + 2 Ferrocytochrome b5  (cytoplasm)
   Genes: CBR1 or MCR1 or PGA3
   Note: added after new annotation (PR #142)

4. [1,4-(N-Acetyl-beta-D-glucosaminyl)]n glycanohydrolase
   chitin + H2O <=> N-Acetyl-D-glucosamine  (cytoplasm)
   Genes: CTS2 or CTS1
   Note: added after new annotation (PR #142)

Subsystem: Amino sugar and nucleotide sugar metabolism